AGORA2 Acinetobacter baumannii ABNIH23: Butanoate metabolism
Organism: Acinetobacter baumannii ABNIH23
12 reactions and 23 genes.

- Acetoacetyl-CoA + Acetate <-> Acetoacetate + Acetyl-CoA in the cytosol. Acetyl-CoA:acetoacetyl-CoA transferase, reversible (EC 2.8.3.8), encoded by unknown gene and ABNIH23_RS37655.
- (R)-Acetoin + CoA + NAD+ <-> Acetaldehyde + Acetyl-CoA + H+ + NADH in the cytosol. acetoin dehydrogenase complex (EC 2.3.1.190), encoded by ABNIH23_RS30295 and ABNIH23_RS30300 and ABNIH23_RS30305 and ABNIH23_RS30290.
- Acetate + Butanoyl-CoA <-> Acetyl-CoA + Butyrate in the cytosol. Acetyl-CoA:butyrate-CoA transferase, reversible (EC 2.8.3.8), encoded by ABNIH23_RS37655 and unknown gene.
- H+ + trans-Hex-2-enoyl-CoA + NADH <-> Hexanoyl-CoA (n-C6:0CoA) + NAD+ in the cytosol. acyl-CoA dehydrogenase (hexanoyl-CoA) (EC 1.3.8.1), encoded by ABNIH23_RS34185 or ABNIH23_RS28765 or ABNIH23_RS25515 or ABNIH23_RS22570 or ABNIH23_RS37130 or ABNIH23_RS24300.
- R R 2 3 Butanediol + NAD+ <-> (R)-Acetoin + H+ + NADH in the cytosol. R R butanediol dehydrogenase (EC 1.1.1.4), encoded by ABNIH23_RS30280.
- Hydroxymethylglutaryl-CoA -> Acetoacetate + Acetyl-CoA in the cytosol. Hydroxymethylglutaryl-CoA lyase (EC 4.1.3.4), encoded by ABNIH23_RS34130.
- D-Malate + NAD+ -> CO2 + NADH + Pyruvate in the cytosol. malate decarboxylating oxidoreductase (decarboxylating) (EC 1.1.1.83), encoded by ABNIH23_RS32275 and ABNIH23_RS32275.
- Acetoacetyl-CoA + H+ + NADPH -> (S)-3-hydroxybutanoyl-CoA(4-) + NADP+ in the cytosol. acetoacetyl-CoA reductase reversible, encoded by ABNIH23_RS26350.
- (S)-3-hydroxybutanoyl-CoA(4-) <-> (R)-3-hydroxybutanoyl-CoA(4-) in the cytosol. (S)-3-Hydroxybutanoyl-coa[c] 3-epimerase (EC 5.1.2.3), encoded by ABNIH23_RS26560 or ABNIH23_RS38430.
- (S,S)-2,3-Butanediol + NAD+ <-> (S)-Acetoin + H+ + NADH in the cytosol. (S,S)-Butane-2,3-diol:NAD+ oxidoreductase (EC 1.1.1.76), encoded by ABNIH23_RS30280 or ABNIH23_RS30285.
- crotonoyl-CoA(4-) + H+ + NADH <-> Butanoyl-CoA + NAD+ in the cytosol. acyl-CoA dehydrogenase (butanoyl-CoA) (EC 1.3.8.1), encoded by (ABNIH23_RS28765 or ABNIH23_RS25515 or ABNIH23_RS34185 or ABNIH23_RS37130 or ABNIH23_RS22570 or ABNIH23_RS24300) or (ABNIH23_RS26390 or ABNIH23_RS31315 or ABNIH23_RS26830 or ABNIH23_RS26335).
- Butanoyl-CoA + FAD -> crotonoyl-CoA(4-) + FADH2 in the cytosol. acyl-CoA dehydrogenase (butanoyl-CoA), encoded by ABNIH23_RS34110.

Genes: ABNIH23_RS26560, ABNIH23_RS38430, ABNIH23_RS37655, ABNIH23_RS28765, ABNIH23_RS25515, ABNIH23_RS34185, ABNIH23_RS37130, ABNIH23_RS22570, ABNIH23_RS24300, ABNIH23_RS26390, ABNIH23_RS31315, ABNIH23_RS26830, ABNIH23_RS26335, ABNIH23_RS34110, ABNIH23_RS30295, ABNIH23_RS30300, ABNIH23_RS30305, ABNIH23_RS30290, ABNIH23_RS30280, ABNIH23_RS34130, ABNIH23_RS32275, ABNIH23_RS26350, ABNIH23_RS30285